Pathway: Inositol phosphate metabolism - Bibersteinia trehalosi USDA-ARS-USMARC-188
KEGG pathway btre00562
Organism: Bibersteinia trehalosi USDA-ARS-USMARC-188 (Prokaryotes > Bacteria > other Gammaproteobacteria > Bibersteinia)
Projected from a reference pathway through KEGG orthologs, so not all of it need apply to this organism.
Class: Metabolism > Carbohydrate metabolism

[Reactions]
* 1D-myo-Inositol 3-phosphate => myo-Inositol. 1D-myo-Inositol 3-phosphate + H2O <=> myo-Inositol + Orthophosphate (R01187, EC 3.1.3.25). Catalysed by myo-inositol-1(or 4)-monophosphatase: F542_14900.
* Inositol 1-phosphate => myo-Inositol. Inositol 1-phosphate + H2O <=> myo-Inositol + Orthophosphate (R01185, EC 3.1.3.25). Catalysed by myo-inositol-1(or 4)-monophosphatase: F542_14900.
* myo-Inositol <=> 2,4,6/3,5-Pentahydroxycyclohexanone. myo-Inositol + NAD+ <=> 2,4,6/3,5-Pentahydroxycyclohexanone + NADH + H+ (R01183, EC 1.1.1.18). Catalysed by myo-inositol 2-dehydrogenase / D-chiro-inositol 1-dehydrogenase: F542_160.
* 2,4,6/3,5-Pentahydroxycyclohexanone <=> 3D-3,5/4-Trihydroxycyclohexane-1,2-dione. 2,4,6/3,5-Pentahydroxycyclohexanone <=> 3D-3,5/4-Trihydroxycyclohexane-1,2-dione + H2O (R02782, EC 4.2.1.44). Catalysed by inosose dehydratase: F542_150.
* 3D-3,5/4-Trihydroxycyclohexane-1,2-dione => 5-Deoxy-D-glucuronate. 3D-3,5/4-Trihydroxycyclohexane-1,2-dione + H2O <=> 5-Deoxy-D-glucuronate (R08603, EC 3.7.1.22). Catalysed by 3D-(3,5/4)-trihydroxycyclohexane-1,2-dione acylhydrolase (decyclizing): F542_140.
* 5-Deoxy-D-glucuronate <=> 2-Deoxy-5-keto-D-gluconic acid (R08503, EC 5.3.1.30). Catalysed by 5-deoxy-glucuronate isomerase: F542_230.
* 2-Deoxy-5-keto-D-gluconic acid => 2-Deoxy-5-keto-D-gluconic acid 6-phosphate. 2-Deoxy-5-keto-D-gluconic acid + ATP <=> 2-Deoxy-5-keto-D-gluconic acid 6-phosphate + ADP (R05661, EC 2.7.1.92). Catalysed by 5-dehydro-2-deoxygluconokinase: F542_130.
* 3-Oxopropanoate => Acetyl-CoA. 3-Oxopropanoate + CoA + NAD+ <=> Acetyl-CoA + CO2 + NADH + H+ (R00705, EC 1.2.1.18, 1.2.1.27). Catalysed by malonate-semialdehyde dehydrogenase (acetylating) / methylmalonate-semialdehyde dehydrogenase: F542_220.
* 3-Oxopropanoate => Acetyl-CoA. 3-Oxopropanoate + CoA + NADP+ <=> Acetyl-CoA + CO2 + NADPH + H+ (R00706, EC 1.2.1.18). Catalysed by malonate-semialdehyde dehydrogenase (acetylating) / methylmalonate-semialdehyde dehydrogenase: F542_220.
* Glycerone phosphate => D-Glyceraldehyde 3-phosphate. D-Glyceraldehyde 3-phosphate <=> Glycerone phosphate (R01015, EC 5.3.1.1). Catalysed by triosephosphate isomerase (TIM): F542_2060.
* myo-Inositol 4-phosphate => myo-Inositol. myo-Inositol 4-phosphate + H2O <=> myo-Inositol + Orthophosphate (R01186, EC 3.1.3.25). Catalysed by myo-inositol-1(or 4)-monophosphatase: F542_14900.
* 1D-chiro-Inositol <=> 1-Keto-D-chiro-inositol. 1D-chiro-Inositol + NAD+ <=> 1-Keto-D-chiro-inositol + NADH + H+ (R09951, EC 1.1.1.369). Catalysed by myo-inositol 2-dehydrogenase / D-chiro-inositol 1-dehydrogenase: F542_160.
